model (mjenior/Klebsiella_2021): Exchange and demand reactions
Organism: Klebsiella pneumoniae subsp. pneumoniae MGH 78578
30 reactions.

Boundary reactions, extracellular space, leaves the system: CO2; Acetate; Adenine; Hydrogen; Thymine C5H6N2O2; Uracil; Ammonium.
Boundary reactions, extracellular space, enters the system: L-Cysteine; Deoxyadenosine; Deoxycytidine; Adenosine; L-Arginine; Phosphate; L-Proline; L-Histidine; Glycine; L-Serine; L-Isoleucine; Thymidine C10H14N2O5; L-Tryptophan; L-Tyrosine; Uridine; L-Valine; L-Leucine; L-Lysine; L-Methionine; O2; L-Phenylalanine.
Boundary reactions, extracellular space, both ways: H+; L-Glutamate.